Penicillin and cephalosporin biosynthesis in Oceanobacillus iheyensis (strain DSM 14371 / JCM 11309 / KCTC 3954 / HTE831)
Subsystem of Path2Models BMID000000140935, a genome-scale metabolic model of Oceanobacillus iheyensis (strain DSM 14371 / JCM 11309 / KCTC 3954 / HTE831). It holds 2 reactions and 7 genes.
The model assigns no subsystems; reactions are grouped by the KEGG pathway of their KEGG reaction, so a group may be only a fragment of its pathway. Arrows are two-way because the pipeline did not curate directions.

1. Penicillin amidohydrolase, EC 3.5.1.11
   H2O + penicillin ⇌ 6-aminopenicillanic acid zwitterion + fatty acid anion  (intracellular)
   Genes: OB3304 or OB3305 or MetaCyc_GI2A_3393_MONOMER or MetaCyc_GI2A_3394_MONOMER

2. Penicillin hydrolase, EC 3.5.2.6
   H2O + penicillin ⇌ penicilloic acid  (intracellular)
   Genes: OB0667 or OB2793 or OB3072

Genes: OB3304, OB3305, MetaCyc_GI2A_3393_MONOMER, MetaCyc_GI2A_3394_MONOMER, OB0667, OB2793, OB3072